AGORA2 Parabacteroides nov ERR1203954: Pyrimidine synthesis
Organism: Parabacteroides nov ERR1203954
12 reactions and 21 genes.
Reactions are grouped by the subsystem they have in other AGORA2 strains.

reaction | equation | compartment | EC | gene rule | PMID
Carbamoyl-Phosphate Synthase (Glutamine-Hydrolysing) | 2 ATP + L-glutamine + H2O + Bicarbonate -> 2 ADP + Carbamoyl phosphate + L-glutamate + 2 H+ + phosphate | cytoplasm | 6.3.5.5 | ERR1203954.contigs.RAST.CDS.506 and (ERR1203954.contigs.RAST.CDS.2445 or ERR1203954.contigs.RAST.CDS.507) | -
aspartate carbamoyltransferase | L-aspartate + Carbamoyl phosphate -> N-Carbamoyl-L-aspartate + H+ + phosphate | cytoplasm | 2.1.3.2 | ERR1203954.contigs.RAST.CDS.2975 or ERR1203954.contigs.RAST.CDS.2976 | -
Dihydroorotase | (S)-dihydroorotate + H2O <-> N-Carbamoyl-L-aspartate + H+ | cytoplasm | 3.5.2.3 | ERR1203954.contigs.RAST.CDS.4690 | -
CTP Synthase (Glutamine) | ATP + L-glutamine + H2O + UTP -> ADP + CTP + L-glutamate + 2 H+ + phosphate | cytoplasm | 6.3.4.2 | ERR1203954.contigs.RAST.CDS.835 | -
dihydoorotic acid dehydrogenase (quinone8) | (S)-dihydroorotate + Ubiquinone-8 -> Orotate + Ubiquinol-8 | cytoplasm | 1.3.5.2 | ((ERR1203954.contigs.RAST.CDS.2396 or ERR1203954.contigs.RAST.CDS.4469) and ERR1203954.contigs.RAST.CDS.4470) or ERR1203954.contigs.RAST.CDS.860 | -
Orotidine-5-phosphate pyrophosphate phosphoribosyltransferase | Orotate + 5-Phospho-alpha-D-ribose 1-diphosphate -> Orotidine 5-phosphate + Diphosphate | cytoplasm | 2.4.2.10 | ERR1203954.contigs.RAST.CDS.4081 | -
Orotidine-5-Phosphate Decarboxylase | H+ + Orotidine 5-phosphate -> CO2 + UMP | cytoplasm | 4.1.1.23 | ERR1203954.contigs.RAST.CDS.161 | -
dihydroorotic acid (menaquinone-8) | (S)-dihydroorotate + Menaquinone 8 -> Menaquinol 8 + Orotate | cytoplasm | 1.3.5.2 | ((ERR1203954.contigs.RAST.CDS.2396 or ERR1203954.contigs.RAST.CDS.4469) and ERR1203954.contigs.RAST.CDS.4470) or ERR1203954.contigs.RAST.CDS.860 | -
Uridine Kinase (ATP:Uridine) | ATP + Uridine -> ADP + H+ + UMP | cytoplasm | 2.7.1.213, 2.7.1.48 | ERR1203954.contigs.RAST.CDS.3419 or ERR1203954.contigs.RAST.CDS.2971 | -
uridine kinase (GTP:Uridine) | GTP + Uridine -> GDP + H+ + UMP | cytoplasm | 2.7.1.48 | ERR1203954.contigs.RAST.CDS.2971 or ERR1203954.contigs.RAST.CDS.3419 | -
uridine kinase (ITP:Uridine) | ITP(3-) + Uridine -> H+ + IDP(3-) + UMP | cytoplasm | 2.7.1.48 | ERR1203954.contigs.RAST.CDS.3419 or ERR1203954.contigs.RAST.CDS.2971 | -
yUMP synthetase | alpha-D-Ribose 5-phosphate + uracil <-> H2O + Pseudouridine 5-phosphate | cytoplasm | 4.2.1.70 | (ERR1203954.contigs.RAST.CDS.1752 and ERR1203954.contigs.RAST.CDS.3737) or (ERR1203954.contigs.RAST.CDS.3021 and ERR1203954.contigs.RAST.CDS.4122 and unknown genes and (ERR1203954.contigs.RAST.CDS.4188 or ERR1203954.contigs.RAST.CDS.1952) and unknown gene) | -

Genes: ERR1203954.contigs.RAST.CDS.2975, ERR1203954.contigs.RAST.CDS.2976, ERR1203954.contigs.RAST.CDS.506, ERR1203954.contigs.RAST.CDS.2445, ERR1203954.contigs.RAST.CDS.507, ERR1203954.contigs.RAST.CDS.835, ERR1203954.contigs.RAST.CDS.2396, ERR1203954.contigs.RAST.CDS.4469, ERR1203954.contigs.RAST.CDS.4470, ERR1203954.contigs.RAST.CDS.860, ERR1203954.contigs.RAST.CDS.4690, ERR1203954.contigs.RAST.CDS.161, ERR1203954.contigs.RAST.CDS.4081, ERR1203954.contigs.RAST.CDS.3419, ERR1203954.contigs.RAST.CDS.2971, ERR1203954.contigs.RAST.CDS.1752, ERR1203954.contigs.RAST.CDS.3737, ERR1203954.contigs.RAST.CDS.3021, ERR1203954.contigs.RAST.CDS.4122, ERR1203954.contigs.RAST.CDS.4188, ERR1203954.contigs.RAST.CDS.1952